SRR9275175.asm1 (Gibbons-Lab/2021_microbiome_course_data): Cysteine Metabolism
Organism: an organism or community that the file does not name
16 reactions and 24 genes.
The model file names no subsystems; reactions are grouped by the subsystem or pathway that their identifiers have in BiGG, VMH, KEGG or MetaCyc, so a group may be only a fragment of its pathway.

1. 3-sulfino-alanine transaminase (irreversible) (3SALATAi), EC 2.6.1.1
   3-Sulfino-L-alanine + 2-Oxoglutarate + H+ <-> 3-Sulfinopyruvate + L-Glutamate  (cytosol)
   Genes: k141_137_18 or k141_24_12

2. Alanyl aminopeptidase (cys-gly) (AMPTASECG), EC 3.4.11.1, 3.4.11.2, 3.4.11.23, 3.4.13.-, 3.4.13.18
   Cys Gly + H2O -> L-Cysteine + Glycine  (cytosol)
   Genes: k141_20_2 or k141_41_90 or k141_59_9 or (k141_46_52 and k141_70_18)

3. Cysteine Desulfhydrase (CYSDS), EC 4.4.1.1, 4.4.1.28, 4.4.1.8
   L-Cysteine + H2O -> Hydrogen sulfide + Ammonium + Pyruvate  (cytosol)
   Genes: k141_145_93 or k141_152_17 or k141_31_89 or k141_41_30 or k141_59_29

4. Cysteine synthase (CYSS), EC 2.5.1.47, 2.5.1.65
   O-Acetyl-L-serine + Hydrogen sulfide -> Acetate + L-Cysteine + H+  (cytosol)
   Genes: k141_159_74 or k141_41_203 or k141_41_30

5. Cysteine transaminase (CYSTA), EC 2.6.1.1, 2.6.1.3
   2-Oxoglutarate + L-Cysteine -> L-Glutamate + Mercaptopyruvate  (cytosol)
   Genes: k141_137_18 or k141_24_12

6. Cysteine synthase (CYSS_2), EC 2.5.1.47, 2.5.1.65
   O-Acetyl-L-serine + Hydrogen sulfide -> Acetate + L-Cysteine + H+  (cytosol)
   Genes: k141_159_74

7. ASPA2
   3-Sulfino-L-alanine + 2-Oxoglutarate + H+ -> 3-Sulfinopyruvate + L-Glutamate  (cytosol)
   Genes: k141_24_12

8. Sulfate adenyltransferase (SADT2), EC 2.7.7.4
   ATP + GTP + H2O + Sulfate -> Adenosine 5'-phosphosulfate + GDP + Phosphate + Diphosphate  (cytosol)
   Genes: k141_145_4 and k141_145_5

9. Adenylyl-sulfate kinase (ADSK), EC 2.7.1.25
   Adenosine 5'-phosphosulfate + ATP -> ADP + H+ + 3'-Phosphoadenylyl sulfate  (cytosol)
   Genes: k141_145_4 or k141_145_6 or (k141_145_4 and k141_145_5)

10. Phosphoadenylyl-sulfate reductase (thioredoxin) (PAPSR), EC 1.8.4.8
   3'-Phosphoadenylyl sulfate + Reduced thioredoxin -> 2 H+ + Adenosine 3',5'-bisphosphate + Sulfite + Oxidized thioredoxin  (cytosol)
   Genes: k141_145_77 or k141_20_71

11. 3',5'-bisphosphate nucleotidase (BPNT), EC 3.1.3.7, 3.1.3.97
   H2O + Adenosine 3',5'-bisphosphate -> AMP + Phosphate  (cytosol)
   Genes: k141_145_8

12. Sulfite reductase (NADPH2) (SULR), EC 1.8.1.2
   5 H+ + 3 NADPH + Sulfite -> 3 H2O + Hydrogen sulfide + 3 NADP+  (cytosol)
   Genes: k141_106_29 or k141_41_162

13. Serine O-acetyltransferase (SERAT), EC 2.3.1.30
   Acetyl-CoA + L-Serine <-> O-Acetyl-L-serine + CoA  (cytosol)
   Genes: k141_152_14 or k141_159_75

14. Cysteine synthase  Thiosulfate (AHSERL4), EC 2.5.1.47, 2.5.1.49, 4.2.99.8
   O-Acetyl-L-serine + Reduced thioredoxin + Thiosulfate -> Acetate + L-Cysteine + H+ + Sulfite + Oxidized thioredoxin  (cytosol)
   Genes: k141_159_74 or k141_41_30

15. O-acetyl-L-serine sulfhydrylase (SLCYSS), EC 2.5.1.47
   O-Acetyl-L-serine + Thiosulfate -> Acetate + S-Sulfo-L-cysteine  (cytosol)
   Genes: k141_159_74 or k141_59_29

16. S-sulfo-L-cysteine sulfite lyase (SCYSSL)
   2 Reduced glutathione + S-Sulfo-L-cysteine -> L-Cysteine + Oxidized glutathione + H+ + Sulfite  (cytosol)